One subsystem of Path2Models BMID000000142727, a genome-scale metabolic model of Streptococcus thermophilus JIM 8232: 17 reactions and 14 genes.
The model assigns no subsystems; reactions are grouped by the KEGG pathway of their KEGG reaction, so a group may be only a fragment of its pathway. Arrows are two-way because the pipeline did not curate directions.

1. UDP-N-acetylmuramoyl-L-alanyl-D-glutamyl-meso-2,6-diaminoheptanedioate:D-alanyl-D-alanine ligase(ADP-forming), EC 6.3.2.10, 6.3.2.15
   H(+) + UDP-N-acetylmuramoyl-L-alanyl-D-glutamyl-6-carboxy-L-lysyl-D-alanyl-D-alanine + ADP + phosphate ⇌ UDP-N-acetylmuramoyl-L-alanyl-D-gamma-glutamyl-meso-2,6-diaminoheptanedioate(4-) + ATP + D-alanyl-D-alanine  (intracellular)
   Genes: STH8232_1815
   KEGG R04617

2. D-alanine:D-alanine ligase (ADP-forming), EC 6.3.2.4
   H(+) + D-alanyl-D-alanine + ADP + phosphate ⇌ 2 D-alanine zwitterion + ATP  (intracellular)
   Genes: STH8232_1824
   KEGG R01150

3. UDP-N-acetylmuramoyl-L-alanyl-D-glutamyl-L-lysine:alanyl-D-alanine ligase (ADP-forming), EC 6.3.2.10
   H(+) + ADP + UDP-N-acetyl-alpha-D-muramoyl-L-alanyl-gamma-D-glutamyl-L-lysyl-D-alanyl-D-alanine + phosphate ⇌ ATP + D-alanyl-D-alanine + UDP-N-acetylmuramoyl-L-alanyl-D-gamma-glutamyl-L-lysine(3-)  (intracellular)
   Genes: STH8232_1815
   KEGG R04573

4. UDP-N-acetylmuramoyl-L-alanyl-D-glutamate:L-lysine gamma-ligase (ADP-forming), EC 6.3.2.7
   H(+) + ADP + UDP-N-acetylmuramoyl-L-alanyl-D-gamma-glutamyl-L-lysine(3-) + phosphate ⇌ ATP + L-lysinium(1+) + UDP-N-acetylmuramoyl-L-alanyl-D-glutamate(4-)  (intracellular)
   Genes: STH8232_0447
   KEGG R02786

5. UDP-N-acetylmuramoyl-L-alanyl-D-glutamate:(L)-meso-2,6-diaminoheptanedioate gamma-ligase (ADP-forming), EC 6.3.2.13
   H(+) + UDP-N-acetylmuramoyl-L-alanyl-D-gamma-glutamyl-meso-2,6-diaminoheptanedioate(4-) + ADP + phosphate ⇌ ATP + meso-2,6-diaminopimelic acid dizwitterion + UDP-N-acetylmuramoyl-L-alanyl-D-glutamate(4-)  (intracellular)
   Genes: STH8232_1479
   KEGG R02788

6. UDP-N-acetylmuramoyl-L-alanine:D-glutamate ligase(ADP-forming), EC 6.3.2.9
   H(+) + ADP + phosphate + UDP-N-acetylmuramoyl-L-alanyl-D-glutamate(4-) ⇌ UDP-N-acetylmuramoyl-L-alaninate(3-) + ATP + D-glutamate  (intracellular)
   Genes: STH8232_0924
   KEGG R02783

7. UDP-N-acetylmuramate:L-alanine ligase (ADP-forming), EC 6.3.2.8
   H(+) + UDP-N-acetylmuramoyl-L-alaninate(3-) + ADP + phosphate ⇌ ATP + L-alanine zwitterion + UDP-N-acetyl-alpha-D-muramate  (intracellular)
   Genes: STH8232_0332
   KEGG R03193

8. UDP-N-acetylmuramate:NADP+ oxidoreductase, EC 1.1.1.158
   H(+) + NADH(2-) + UDP-N-acetyl-3-O-(1-carboxylatovinyl)-alpha-D-glucosamine ⇌ UDP-N-acetyl-alpha-D-muramate + NAD(+)  (intracellular)
   Genes: STH8232_1763
   KEGG R03191

9. UDP-N-acetylmuramate:NADP+ oxidoreductase, EC 1.1.1.158
   H(+) + UDP-N-acetyl-3-O-(1-carboxylatovinyl)-alpha-D-glucosamine + NADPH ⇌ NADP(+) + UDP-N-acetyl-alpha-D-muramate  (intracellular)
   Genes: STH8232_1763
   KEGG R03192

10. undecaprenyl-diphosphate phosphohydrolase, EC 3.6.1.27
   H2O + Undecaprenyl diphosphate ⇌ H(+) + ditrans,octacis-undecaprenyl phosphate + phosphate  (intracellular)
   Genes: STH8232_0250
   KEGG R05627

11. UDPMurAc(oyl-L-Ala-D-gamma-Glu-L-Lys-D-Ala-D-Ala):undecaprenyl-phosphate phospho-N-acetylmuramoyl-pentapeptide-transferase, EC 2.7.8.13
   undecaprenyldiphosphonato-N-acetylmuramoyl-L-alanyl-D-gamma-glutamyl-L-lysyl-D-alanyl-D-alanine + UMP(2-) ⇌ UDP-N-acetyl-alpha-D-muramoyl-L-alanyl-gamma-D-glutamyl-L-lysyl-D-alanyl-D-alanine + ditrans,octacis-undecaprenyl phosphate  (intracellular)
   Genes: STH8232_1958
   KEGG R05629

12. UDP-N-acetylmuramoyl-L-alanyl-gamma-D-glutamyl-meso-2,6-diaminopimeloyl-D-alanyl-D-alanine:undecaprenyl-phosphate phospho-N-acetylmuramoyl-pentapeptide-transferase, EC 2.7.8.13
   UDP-N-acetylmuramoyl-L-alanyl-D-glutamyl-6-carboxy-L-lysyl-D-alanyl-D-alanine + ditrans,octacis-undecaprenyl phosphate ⇌ N-acetylmuramoyl-L-alanyl-D-glutamyl-meso-2,6-diaminopimelyl-D-alanyl-D-alanine-diphosphoundecaprenol + UMP(2-)  (intracellular)
   Genes: STH8232_1958
   KEGG R05630

13. UDP-N-acetyl-D-glucosamine:undecaprenyl-diphospho-N-acetylmuramoyl-L-alanyl-gamma-D-glutamyl-meso-2,6-diaminopimeloyl-D-alanyl-D-alanine 4-beta-N-acetylglucosaminlytransferase, EC 2.4.1.227
   H(+) + N-acetylmuramoyl-L-alanyl-D-glutamyl-meso-2,6-diaminopimelyl-D-alanyl-D-alanine-diphosphoundecaprenyl-N-acetylglucosamine + UDP ⇌ N-acetylmuramoyl-L-alanyl-D-glutamyl-meso-2,6-diaminopimelyl-D-alanyl-D-alanine-diphosphoundecaprenol + UDP-N-acetyl-alpha-D-glucosamine(2-)  (intracellular)
   Genes: STH8232_0925
   KEGG R05032, R06174

14. Phosphoenolpyruvate:UDP-N-acetyl-D-glucosamine 1-carboxyvinyl-transferase, EC 2.5.1.7
   UDP-N-acetyl-alpha-D-glucosamine(2-) + phosphoenolpyruvate ⇌ UDP-N-acetyl-3-O-(1-carboxylatovinyl)-alpha-D-glucosamine + phosphate  (intracellular)
   Genes: STH8232_1353 or STH8232_1788
   KEGG R00660

15. UDP-N-acetyl-D-glucosamine:N-acetyl-alpha-D-muramyl(oyl-L-Ala-gamma-D-Glu-L-Lys-D-Ala-D-Ala)-diphosphoundecaprenol 4-beta-N-acetylglucosaminlytransferase, EC 2.4.1.227
   H(+) + undecaprenyldiphosphonato-N-acetyl-(N-acetylglucosaminyl)muramoyl-L-alanyl-gamma-D-glutamyl-L-lysyl-D-alanyl-D-alanine + UDP ⇌ undecaprenyldiphosphonato-N-acetylmuramoyl-L-alanyl-D-gamma-glutamyl-L-lysyl-D-alanyl-D-alanine + UDP-N-acetyl-alpha-D-glucosamine(2-)  (intracellular)
   Genes: STH8232_0925
   KEGG R05662, R06173

16. L-alanyl-tRNA:undecaprenyl-diphospho-N-acetylmuramoyl-(N-acetylglucosamine)-L-alanyl-gamma-D-glutamyl-L-lysyl-(L-alanyl)-D-alanyl-D-alanine alanyltransferase, EC 2.3.2.-
   Undecaprenyl-diphospho-N-acetylmuramoyl-(N-acetylglucosamine)-L-alanyl-gamma-D-glutamyl-L-lysyl-(L-alanyl-L-alanyl)-D-alanyl-D-alanine + tRNA(Ala) ⇌ Undecaprenyl-diphospho-N-acetylmuramoyl-(N-acetylglucosamine)-L-alanyl-gamma-D-glutamyl-L-lysyl-(L-alanyl)-D-alanyl-D-alanine + Ala-tRNA(Ala)  (intracellular)
   Genes: STH8232_0785
   KEGG R08780

17. L-alanyl-tRNA:undecaprenyl-diphospho-N-acetylmuramoyl-(N-acetylglucosamine)-L-alanyl-gamma-D-glutamyl-L-lysyl-D-alanyl-D-alanine N6-alanyltransferase, EC 2.3.2.10
   undecaprenyldiphosphonato-N-acetyl-(N-acetylglucosaminyl)muramoyl-L-alanyl-gamma-D-glutamyl-L-lysyl-D-alanyl-D-alanine + Ala-tRNA(Ala) ⇌ Undecaprenyl-diphospho-N-acetylmuramoyl-(N-acetylglucosamine)-L-alanyl-gamma-D-glutamyl-L-lysyl-(L-alanyl)-D-alanyl-D-alanine + tRNA(Ala)  (intracellular)
   Genes: STH8232_1341
   KEGG R08779

Genes: STH8232_1815, STH8232_1479, STH8232_0332, STH8232_0924, STH8232_1824, STH8232_1353, STH8232_1788, STH8232_1763, STH8232_0250, STH8232_0925, STH8232_1958, STH8232_0447, STH8232_0785, STH8232_1341

Subsystem: Peptidoglycan biosynthesis